output_orthofinder_from_ec042 (PaulineGHG/aucomana): pyruvate fermentation to hexanol (engineered)
Organism: an organism or community that the file does not name
5 reactions and 5 genes.

- 2 acetyl-CoA <-> coenzyme A + acetoacetyl-CoA in the cytosol. acetyl-CoA acetyltransferase, encoded by (UTI89_C4430) or (UTI89_C2506) or (UTI89_C2626).
- (S)-3-hydroxybutanoyl-CoA + NAD+ <-> acetoacetyl-CoA + NADH + H+ in the cytosol. fatty oxidation complex subunit alpha [includes: enoyl-CoA hydratase; delta(3)-cis-delta(2)-trans-enoyl-CoA isomerase; 3-hydroxyacyl-CoA dehydrogenase; 3 hydroxybutyryl-CoA epimerase], encoded by (UTI89_C2625) or (UTI89_C4431).
- (S)-3-hydroxybutanoyl-CoA <-> H2O + crotonyl-CoA in the cytosol. (S)-3-hydroxybutanoyl-CoA dehydrogenase, encoded by UTI89_C2625.
- butanoyl-CoA + acetyl-CoA <-> 3-oxohexanoyl-CoA + coenzyme A in the cytosol. acetyl-CoA acetyltransferase, encoded by (UTI89_C4430) or (UTI89_C2506) or (UTI89_C2626).
- (S)-3-hydroxyhexanoyl-CoA + NAD+ <-> 3-oxohexanoyl-CoA + NADH + H+ in the cytosol. fatty oxidation complex subunit alpha [includes: enoyl-CoA hydratase; delta(3)-cis-delta(2)-trans-enoyl-CoA isomerase; 3-hydroxyacyl-CoA dehydrogenase; 3 hydroxybutyryl-CoA epimerase], encoded by (UTI89_C2625) or (UTI89_C4431).

Genes: UTI89_C4430, UTI89_C2506, UTI89_C2626, UTI89_C2625, UTI89_C4431